Cardiolipin Biosynthesis CL(18:2(9Z,12Z)/22:6(4Z,7Z,10Z,13Z,16Z,19Z)/18:1(9Z)/18:4(6Z,9Z,12Z,15Z)) (SMP0342767)

Organism: Mus musculus
Category: Metabolite Pathway / Metabolic

Summary:
Cardiolipin (CL) is an important component of the inner mitochondrial membrane where it constitutes about 20% of the total lipid composition. It is essential for the optimal function of numerous enzymes that are involved in mitochondrial energy metabolism (Wikipedia). Cardiolipin biosynthesis occurs mainly in the mitochondria, but there also exists an alternative synthesis route for CDP-diacylglycerol that takes place in the endoplasmic reticulum. This second route may supplement this pathway. All membrane-localized enzymes are coloured dark green in the image. First, dihydroxyacetone phosphate (or glycerone phosphate) from glycolysis is used by the cytosolic enzyme glycerol-3-phosphate dehydrogenase [NAD(+)] to synthesize sn-glycerol 3-phosphate. Second, the mitochondrial outer membrane enzyme glycerol-3-phosphate acyltransferase esterifies an acyl-group to the sn-1 position of sn-glycerol 3-phosphate to form 1-acyl-sn-glycerol 3-phosphate (lysophosphatidic acid or LPA). Third, the enzyme 1-acyl-sn-glycerol-3-phosphate acyltransferase converts LPA into phosphatidic acid (PA or 1,2-diacyl-sn-glycerol 3-phosphate) by esterifying an acyl-group to the sn-2 position of the glycerol backbone. PA is then transferred to the inner mitochondrial membrane to continue cardiolipin synthesis. Fourth, magnesium-dependent phosphatidate cytidylyltransferase catalyzes the conversion of PA into CDP-diacylglycerol. Fifth, CDP-diacylglycerol--glycerol-3-phosphate 3-phosphatidyltransferase synthesizes phosphatidylglycerophosphate (PGP). Sixth, phosphatidylglycerophosphatase and protein-tyrosine phosphatase dephosphorylates PGP to form phosphatidylglycerol (PG). Last, cardiolipin synthase catalyzes the synthesis of cardiolipin by transferring a phosphatidyl group from a second CDP-diacylglycerol to PG. It requires a divalent metal cation cofactor.

References:
PMID 3027100, PMID 3755721, PMID 3015943, PMID 1721057, PMID 16682971, PMID 16141072